dipicolinate biosynthesis in an organism or community that the file does not name
Subsystem of filtered-Reactions.tbl (DriesClose/Validation-PaRMMoSaHN), a genome-scale metabolic model of an organism or community that the file does not name. It holds 3 reactions and 3 genes.

reaction | equation | compartment | EC | gene rule | PMID
ATP:L-aspartate 4-phosphotransferase | ATP + L-Aspartate <-> ADP + 4-Phospho-L-aspartate | cytosol | 2.7.2.4 | MAHDIM_04450 | -
L-Aspartate-4-semialdehyde:NADP+ oxidoreductase (phosphorylating) | Phosphate + NADP + L-Aspartate4-semialdehyde <-> H+ + NADPH + 4-Phospho-L-aspartate | cytosol | 1.2.1.11 | MAHDIM_09135 | -
L-Aspartate-4-semialdehyde hydro-lyase (adding pyruvate and cyclizing) | Pyruvate + L-Aspartate4-semialdehyde -> H2O + H+ + (2S,4S)-4-Hydroxy-2,3,4,5-tetrahydrodipicolinate | cytosol | 4.3.3.7, 4.2.1.52 | MAHDIM_09125 | -